One subsystem of RAW264_7_finalmodel (mabouelkheirdepauw/modelwithlactateandacetate), a genome-scale metabolic model of Mus musculus: 31 reactions.

- Acetyl-CoA [cytoplasm] <=> Acetyl-CoA [nucleus]. Acetyl CoA transport  nuclear, no gene assigned.
- Acetylcholine [nucleus] <=> Acetylcholine [cytoplasm]. Acetylcholin transport, nuclear trhough pores, no gene assigned.
- ATP [cytoplasm] <=> ATP [nucleus]. ATP diffusion in nucleus, no gene assigned.
- Choline [cytoplasm] <=> Choline [nucleus]. Choline transport, nuclear through pores, no gene assigned.
- CoA [cytoplasm] <=> CoA [nucleus]. Coenzyme A transport  nuclear, no gene assigned.
- CTP [cytoplasm] <=> CTP [nucleus]. CTP diffusion in nucleus, no gene assigned.
- dATP [cytoplasm] <=> dATP [nucleus]. DATP diffusion in nucleus, no gene assigned.
- dCTP [cytoplasm] <=> dCTP [nucleus]. DCTP diffusion in nucleus, no gene assigned.
- dIDP [cytoplasm] <=> dIDP [nucleus]. DIDP nuclear transport, no gene assigned.
- dITP [cytoplasm] <=> dITP [nucleus]. DITP nuclear transport, no gene assigned.
- Deamino-NAD+ [cytoplasm] <=> Deamino-NAD+ [nucleus]. DNAD transport, nuclear trhough pore, no gene assigned.
- dUDP [cytoplasm] <=> dUDP [nucleus]. DUDP nuclear transport, no gene assigned.
- dUMP [cytoplasm] <=> dUMP [nucleus]. DUMP nuclear transport, no gene assigned.
- Deoxyuridine [cytoplasm] <=> Deoxyuridine [nucleus]. Deoxyuridine  transport in nucleus, no gene assigned.
- Hydrogen peroxide [cytoplasm] <=> Hydrogen peroxide [nucleus]. Hydrogen peroxide nuclear transport, no gene assigned.
- H2O [nucleus] <=> H2O [cytoplasm]. H2O transport  nuclear, no gene assigned.
- IDP [cytoplasm] <=> IDP [nucleus]. IDP nuclear transport, no gene assigned.
- ITP [cytoplasm] <=> ITP [nucleus]. ITP nuclear transport, no gene assigned.
- 1D-myo-Inositol 1;4-bisphosphate [cytoplasm] <=> 1D-myo-Inositol 1;4-bisphosphate [nucleus]. Inositol 1,4-bisphosphate nuclear transport (diffusion), no gene assigned.
- 1D-myo-Inositol 1-phosphate [cytoplasm] <=> 1D-myo-Inositol 1-phosphate [nucleus]. Inositol 1-phosphate nuclear transport (diffusion), no gene assigned.
- NAD+ [nucleus] <=> NAD+ [cytoplasm]. NAD transport  nuclear through pores, no gene assigned.
- Ammonium [cytoplasm] <=> Ammonium [nucleus]. Ammonia nuclear transport, no gene assigned.
- Nicotinate D-ribonucleotide [cytoplasm] <=> Nicotinate D-ribonucleotide [nucleus]. NICRNT transport, nuclear trhough pore, no gene assigned.
- NMN [cytoplasm] <=> NMN [nucleus]. NMN transport, nuclear trhough pore, no gene assigned.
- Superoxide anion [cytoplasm] <=> Superoxide anion [nucleus]. Superoxide anion transport via diffusion (nucleus), no gene assigned.
- O2 [cytoplasm] <=> O2 [nucleus]. O2 transport (diffusion), nucleus, no gene assigned.
- phosphatidylinositol 4;5-bisphosphate (Homo sapiens) [cytoplasm] <=> phosphatidylinositol 4;5-bisphosphate (Homo sapiens) [nucleus]. Phosphatidylinositol 4,5-bisphosphate nuclear transport (diffusion), no gene assigned.
- 1-Phosphatidyl-1D-myo-inositol 4-phosphate (Homo sapiens) [cytoplasm] <=> 1-Phosphatidyl-1D-myo-inositol 4-phosphate (Homo sapiens) [nucleus]. Phosphatidylinositol 4-phosphate nuclear transport (diffusion), no gene assigned.
- phosphatidylinositol (homo sapiens) [cytoplasm] <=> phosphatidylinositol (homo sapiens) [nucleus]. Phosphatidylinositol nuclear transport (diffusion), no gene assigned.
- phosphatidic acid (homo sapiens) [cytoplasm] <=> phosphatidic acid (homo sapiens) [nucleus]. Phosphatidate transport, nuclear, no gene assigned.
- Phosphate [nucleus] <=> Phosphate [cytoplasm]. Phosphate transport, nuclear, no gene assigned.

Subsystem: Nuclear